One subsystem of Path2Models BMID000000141513, a genome-scale metabolic model of Thermomonospora curvata (strain ATCC 19995 / DSM 43183 / JCM 3096 / NCIMB 10081): 8 reactions and 30 genes.
The model assigns no subsystems; reactions are grouped by the KEGG pathway of their KEGG reaction, so a group may be only a fragment of its pathway. Arrows are two-way because the pipeline did not curate directions.

reaction | equation | compartment | EC | gene rule | PMID
Aromatic alcohol:NAD+ oxidoreductase | H(+) + NADH(2-) + benzaldehyde ⇌ benzyl alcohol + NAD(+) | intracellular | 1.1.1.1, 1.1.1.245, 1.1.1.90 | Tcur_1032 | -
toluene,NADH:oxygen oxidoreductase (1,2-hydroxylating) | H(+) + NADH(2-) + dioxygen + toluene ⇌ toluene-cis-1,2-dihydrodiol + NAD(+) | intracellular | 1.14.12.11 | Tcur_2226 | -
dienelactone hydrolase | H2O + 3-Chloro-2-methyldienelactone ⇌ H(+) + 3-chloro-2-methyl-maleylacetate | intracellular | 3.1.1.45 | Tcur_0468 or Tcur_0949 | -
dienelactone hydrolase | H2O + 2-chloro-5-methyl-dienelactone ⇌ H(+) + 2-chloro-5-methyl-maleylacetate | intracellular | 3.1.1.-, 3.1.1.45 | Tcur_0468 or Tcur_0949 | -
R05599 | H2O + (E)-2-benzylidenesuccinyl-CoA(5-) ⇌ 2-carboxymethyl-3-hydroxyphenylpropionyl-CoA | intracellular | 4.2.1.- | MetaCyc_GHHD_339_MONOMER or MetaCyc_GHHD_588_MONOMER or MetaCyc_GHHD_784_MONOMER or MetaCyc_GHHD_1166_MONOMER or MetaCyc_GHHD_1248_MONOMER or MetaCyc_GHHD_2287_MONOMER or MetaCyc_GHHD_2419_MONOMER or MetaCyc_GHHD_2544_MONOMER or MetaCyc_GHHD_2634_MONOMER or MetaCyc_GHHD_2750_MONOMER or MetaCyc_GHHD_2753_MONOMER or MetaCyc_GHHD_2773_MONOMER or MetaCyc_GHHD_2861_MONOMER or MetaCyc_GHHD_3000_MONOMER or MetaCyc_GHHD_3512_MONOMER or MetaCyc_GHHD_3732_MONOMER or MetaCyc_GHHD_4050_MONOMER or MetaCyc_GHHD_4686_MONOMER or MetaCyc_GHHD_4690_MONOMER or MetaCyc_GHHD_4805_MONOMER | -
R09226 | H2O + 4-methyl-3-oxoadipate-enol-lactone ⇌ H(+) + 4-methyl-3-oxoadipate | intracellular | 3.1.1.-, 3.1.1.24 | MetaCyc_GHHD_3403_MONOMER | -
Toluene,NADPH:oxogen oxidoreductase (2-hydroxylating) | H2O + NADP(+) + o-cresol ⇌ H(+) + dioxygen + NADPH + toluene | intracellular | 1.14.13.- | Tcur_0524 or Tcur_0525 or Tcur_0526 or Tcur_0527 or Tcur_0530 | -
o-Cresol,NADPH:oxogen oxidoreductase (2-hydroxylating) | H(+) + dioxygen + o-cresol + NADPH ⇌ 3-methylcatechol + H2O + NADP(+) | intracellular | 1.14.13.- | Tcur_0524 or Tcur_0525 or Tcur_0526 or Tcur_0527 or Tcur_0530 | -

Genes: Tcur_2226, Tcur_1032, Tcur_0468, Tcur_0949, Tcur_0524, Tcur_0525, Tcur_0526, Tcur_0527, Tcur_0530, MetaCyc_GHHD_339_MONOMER, MetaCyc_GHHD_588_MONOMER, MetaCyc_GHHD_784_MONOMER, MetaCyc_GHHD_1166_MONOMER, MetaCyc_GHHD_1248_MONOMER, MetaCyc_GHHD_2287_MONOMER, MetaCyc_GHHD_2419_MONOMER, MetaCyc_GHHD_2544_MONOMER, MetaCyc_GHHD_2634_MONOMER, MetaCyc_GHHD_2750_MONOMER, MetaCyc_GHHD_2753_MONOMER, MetaCyc_GHHD_2773_MONOMER, MetaCyc_GHHD_2861_MONOMER, MetaCyc_GHHD_3000_MONOMER, MetaCyc_GHHD_3512_MONOMER, MetaCyc_GHHD_3732_MONOMER, MetaCyc_GHHD_4050_MONOMER, MetaCyc_GHHD_4686_MONOMER, MetaCyc_GHHD_4690_MONOMER, MetaCyc_GHHD_4805_MONOMER, MetaCyc_GHHD_3403_MONOMER

Subsystem: Toluene degradation